Folate biosynthesis in an organism or community that the file does not name
Subsystem of FNEB6-bin-6_model_KBase_model (celawson87/reverseEcology), a genome-scale metabolic model of an organism or community that the file does not name. It holds 13 reactions and 11 genes.
The model file names no subsystems; reactions are grouped by the subsystem or pathway that their identifiers have in BiGG, VMH, KEGG or MetaCyc, so a group may be only a fragment of its pathway.

1. chorismate:L-glutamine aminotransferase (rxn01257_c0), EC 2.6.1.85
   L-Glutamine + Chorismate <=> L-Glutamate + ADC  (cytosol_0)
   Genes: ((FNEB6-bin-6.genome.CDS.7867)) or ((FNEB6-bin-6.genome.CDS.7867)) or ((FNEB6-bin-6.genome.CDS.5860))

2. 7,8-dihydropteroate:L-glutamate ligase (ADP-forming) (rxn01603_c0), EC 6.3.2.12, 6.3.2.17
   ATP + L-Glutamate + Dihydropteroate => ADP + Phosphate + H+ + Dihydrofolate  (cytosol_0)
   Genes: (FNEB6-bin-6.genome.CDS.6954) and (FNEB6-bin-6.genome.CDS.6954)

3. Tetrahydrofolate:L-glutamate gamma-ligase (ADP-forming) (rxn00689_c0), EC 6.3.2.17
   ATP + L-Glutamate + Tetrahydrofolate => ADP + Phosphate + H+ + THF-L-glutamate  (cytosol_0)
   Genes: (FNEB6-bin-6.genome.CDS.6954) and (FNEB6-bin-6.genome.CDS.6954)

4. GTP 8 9 hydrolase (rxn00302_c0), EC 3.5.4.16
   H2O + GTP => Formamidopyrimidine nucleoside triphosphate  (cytosol_0)
   Genes: FNEB6-bin-6.genome.CDS.6900

5. formamidopyrimidine nucleoside triphosphate amidohydrolase (rxn03419_c0), EC 3.5.4.16
   H2O + Formamidopyrimidine nucleoside triphosphate <=> Formate + H+ + 2,5-Diaminopyrimidine nucleoside triphosphate  (cytosol_0)
   Genes: FNEB6-bin-6.genome.CDS.6900

6. 2 5 Diaminopyrimidine nucleoside triphosphate mutase (rxn03421_c0), EC 3.5.4.16
   2,5-Diaminopyrimidine nucleoside triphosphate <=> 2,5-Diamino-6-(5'-triphosphoryl-3',4'-trihydroxy-2'-oxopentyl)- amino-4-oxopyrimidine  (cytosol_0)
   Genes: FNEB6-bin-6.genome.CDS.6900

7. 2 Amino 4 hydroxy 6 erythro 1 2 3 trihydroxypropyl dihydropteridine triphosphate hydrolase (rxn03174_c0), EC 3.5.4.16
   2,5-Diamino-6-(5'-triphosphoryl-3',4'-trihydroxy-2'-oxopentyl)- amino-4-oxopyrimidine => H2O + 7,8-Dihydroneopterin 3'-triphosphate  (cytosol_0)
   Genes: FNEB6-bin-6.genome.CDS.6900

8. 2 amino 4 hydroxy 6 erythro 1 2 3 trihydroxypropyl dihydropteridine triphosphate lyase (rxn02986_c0), EC 4.2.3.12
   7,8-Dihydroneopterin 3'-triphosphate <=> Triphosphate + 6-Pyruvoyltetrahydropterin  (cytosol_0)
   Genes: FNEB6-bin-6.genome.CDS.5854 or FNEB6-bin-6.genome.CDS.6899

9. 2 Amino 4 hydroxy 6 erythro 1 2 3 trihydroxypropyl dihydropteridine triphosphate phosphohydrolase alkaline optimum (rxn03167_c0), EC 3.1.3.1
   3 H2O + 7,8-Dihydroneopterin 3'-triphosphate => 3 Phosphate + 3 H+ + Dihydroneopterin  (cytosol_0)
   Genes: FNEB6-bin-6.genome.CDS.8578 or FNEB6-bin-6.genome.CDS.8719

10. 2 amino 4 hydroxy 6 D erythro 1 2 3 trihydroxypropyl 7 8 dihydropteridine glycolaldehyde lyase (rxn02504_c0), EC 4.1.2.25
   Dihydroneopterin <=> Glycolaldehyde + 6-hydroxymethyl dihydropterin  (cytosol_0)
   Genes: FNEB6-bin-6.genome.CDS.5056

11. ATP 2 amino 4 hydroxy 6 hydroxymethyl 7 8 dihydropteridine 6 pyrophosphotransferase (rxn02503_c0), EC 2.7.6.3
   ATP + 6-hydroxymethyl dihydropterin <=> AMP + H+ + 2-Amino-4-hydroxy-6-hydroxymethyl-7-8-dihydropteridinediphosphate  (cytosol_0)
   Genes: FNEB6-bin-6.genome.CDS.7048

12. 2 amino 4 hydroxy 6 hydroxymethyl 7 8 dihydropteridine diphosphate 4 aminobenzoate 2 amino 4 hydroxydihydropteridine 6 methenyltransferase (rxn02201_c0), EC 2.5.1.15
   ABEE + 2-Amino-4-hydroxy-6-hydroxymethyl-7-8-dihydropteridinediphosphate => PPi + H+ + Dihydropteroate  (cytosol_0)
   Genes: FNEB6-bin-6.genome.CDS.6221

13. 2 amino 4 hydroxy 6 hydroxymethyl 7 8 dihydropteridine 4 aminobenzoate 2 amino 4 hydroxydihydropteridine 6 methenyltransferase (rxn02200_c0), EC 2.5.1.15
   ABEE + 6-hydroxymethyl dihydropterin <=> H2O + Dihydropteroate  (cytosol_0)
   Genes: FNEB6-bin-6.genome.CDS.6221

Genes: FNEB6-bin-6.genome.CDS.6221, FNEB6-bin-6.genome.CDS.5056, FNEB6-bin-6.genome.CDS.6900, FNEB6-bin-6.genome.CDS.7048, FNEB6-bin-6.genome.CDS.5854, FNEB6-bin-6.genome.CDS.6899, FNEB6-bin-6.genome.CDS.8578, FNEB6-bin-6.genome.CDS.8719, FNEB6-bin-6.genome.CDS.7867, FNEB6-bin-6.genome.CDS.5860, FNEB6-bin-6.genome.CDS.6954